One subsystem of Generated by homology with MetaCyc database (JunGeng/Microbiota-D3), a genome-scale metabolic model of Megasphaera elsdenii: 4 reactions and 1 gene.

reaction | equation | compartment | EC | gene rule | PMID
12alpha-hydroxy-3-oxochol-4,6-dien-24-oyl-CoA 6-reductase | 12alpha-hydroxy-3-oxochol-4,6-dien-24-oyl-CoA + NADH + H+ => 12alpha-hydroxy-3-oxochol-4-en-24-oyl-CoA + NAD+ | system | 1.3.1.114 | WP_014015899.1 | -
12alpha-hydroxy-3-oxochol-4-en-24-oyl-CoA 4-reductase | 12alpha-hydroxy-3-oxochol-4-en-24-oyl-CoA + NADH + H+ => 12alpha-hydroxy-3-oxocholan-24-oyl-CoA + NAD+ | system | 1.3.1.114 | WP_014015899.1 | -
3-oxochol-4,6-dien-24-oyl-CoA 6-reductase | 3-oxochol-4,6-dien-24-oyl-CoA + NADH + H+ => 3-oxochol-4-en-24-oyl-CoA + NAD+ | system | 1.3.1.114 | WP_014015899.1 | -
3-oxochol-4-en-24-oyl-CoA 4-reductase | 3-oxochol-4-en-24-oyl-CoA + NADH + H+ => 3-oxocholan-24-oyl-CoA + NAD+ | system | 1.3.1.114 | WP_014015899.1 | -

Subsystem: bile acids degradation